Tryptophan metabolism - Bartonella sp. JB63
KEGG pathway barj00380
Organism: Bartonella sp. JB63 (Prokaryotes > Bacteria > Alphaproteobacteria > Bartonella)
Derived from the reference map by orthology, which does not show that the pathway is active here.
Class: Metabolism > Amino acid metabolism

[Reactions]
* Indole-3-acetaldehyde => Indole-3-acetate. Indole-3-acetaldehyde + NAD+ + H2O <=> Indole-3-acetate + NADH + H+ (R02678, EC 1.2.1.3). Catalysed by aldehyde dehydrogenase (NAD+): BJB63x_000990.
* 2-Oxoadipate => Glutaryl-CoA. 2-Oxoadipate + CoA + NAD+ <=> Glutaryl-CoA + CO2 + NADH + H+ (R01933, EC 1.2.1.-). Catalysed by dihydrolipoyl dehydrogenase: BJB63x_004380, BJB63x_011850; 2-oxoglutarate dehydrogenase E2 component (dihydrolipoamide succinyltransferase): BJB63x_011860.
* 5-Hydroxyindoleacetaldehyde => 5-Hydroxyindoleacetate. 5-Hydroxyindoleacetaldehyde + NAD+ + H2O <=> 5-Hydroxyindoleacetate + H+ + NADH (R04903, EC 1.2.1.3). Catalysed by aldehyde dehydrogenase (NAD+): BJB63x_000990.
